Cell Wall/Membrane/Envelope Metabolism in an organism or community that the file does not name
Subsystem of SRR9220042.asm1 (Gibbons-Lab/2021_microbiome_course_data), a genome-scale metabolic model of an organism or community that the file does not name. It holds 3 reactions and 3 genes.
The model file names no subsystems; reactions are grouped by the subsystem or pathway that their identifiers have in BiGG, VMH, KEGG or MetaCyc, so a group may be only a fragment of its pathway.

1. Myo-inositol 1-phosphatase
   H2O + 1D-myo-Inositol 1-phosphate -> Myo-Inositol + Phosphate  (cytosol)
   Genes: k141_40_12

2. UDP-N-acetylglucosamine diphosphorylase
   N-Acetyl-D-glucosamine 1-phosphate + UTP + H+ -> Diphosphate + UDP-N-acetyl-D-glucosamine  (cytosol)
   Genes: k141_221_17

3. UDP-N-acetylglucosamine 1-carboxyvinyltransferase
   Phosphoenolpyruvate + UDP-N-acetyl-D-glucosamine -> Phosphate + UDP-N-acetyl-3-O-(1-carboxyvinyl)-D-glucosamine  (cytosol)
   Genes: k141_43_34

Genes: k141_40_12, k141_43_34, k141_221_17